Reactions with no subsystem in Bacillus cereus B4264
Subsystem of AGORA2 Bacillus cereus B4264, a genome-scale metabolic model of Bacillus cereus B4264, version 2.01. It holds 30 reactions and 75 genes.

1. ATP synthase (four protons for one ATP), EC 3.6.3.14
   ADP [cytosol] + 4 H+ [extracellular space] + phosphate [cytosol] => ATP [cytosol] + H2O [cytosol] + 3 H+ [cytosol]
   Genes: unknown gene and BCB4264_RS26735 and unknown gene and BCB4264_RS26730 and unknown gene and BCB4264_RS26725 and BCB4264_RS26720 and (WP_000847211.1 or BCB4264_RS26715) and (BCB4264_RS24065 or BCB4264_RS16605 or BCB4264_RS05010 or BCB4264_RS26755)

2. cytochrome oxidase bd (ubiquinol-8: 2 protons), EC 1.10.3.14
   2 H+ [cytosol] + 0.5 O2 [cytosol] + Ubiquinol-8 [cytosol] => H2O [cytosol] + 2 H+ [extracellular space] + Ubiquinone-8 [cytosol]
   Genes: 405532.5.1817_17.peg or 405532.5.1818_19.peg or 405532.5.4771.peg or 405532.5.4772_19.peg or 405532.5.5168_17.peg or 405532.5.5169.peg

3. menaquinol oxidase (7:2 protons), EC 1.10.3.12
   4 H+ [cytosol] + Menaquinol 7 [cytosol] + 0.5 O2 [cytosol] => H2O [cytosol] + 4 H+ [extracellular space] + Menaquinone 7 [cytosol]
   Genes: BCB4264_RS03685 and BCB4264_RS03670 and BCB4264_RS03680 and BCB4264_RS03675

4. Cytochrome-c reductase (menaquinol 7: 3 protons), EC 1.10.2.2
   2 Ferricytochrome c [cytosol] + H+ [cytosol] + Menaquinol 7 [cytosol] <=> 2 Ferrocytochrome C [cytosol] + 3 H+ [extracellular space] + Menaquinone 7 [cytosol]
   Genes: BCB4264_RS07825 and BCB4264_RS07815 and BCB4264_RS07820

5. cytochrome-c oxidase (2 protons), EC 1.9.3.1
   2 Ferrocytochrome C + 2 H+ + 0.5 O2 => 2 Ferricytochrome c + H2O  (cytosol)
   Genes: BCB4264_RS19895 or BCB4264_RS19880 or BCB4264_RS19890 or BCB4264_RS19885

6. cytochrome-c oxidase (H+/e- = 2), EC 1.9.3.1
   2 Ferrocytochrome C [cytosol] + 6 H+ [cytosol] + 0.5 O2 [cytosol] => 2 Ferricytochrome c [cytosol] + H2O [cytosol] + 4 H+ [extracellular space]
   Genes: BCB4264_RS19885 and BCB4264_RS19890 and BCB4264_RS19880 and BCB4264_RS19895

7. FMNH2-dependent monooxygenase, EC 1.14.14.5
   Reduced FMN + Isethionic acid + O2 => FMN + glycolaldehyde + H2O + H+ + Sulfite  (cytosol)
   Genes: WP_000422248.1 or BCB4264_RS14420

8. FMNH2-dependent monooxygenase (methanesulfonate), EC 1.14.14.34, 1.14.14.5, 1.14.14.
   Reduced FMN + methanesulfonate + O2 => formaldehyde + FMN + H2O + H+ + Sulfite  (cytosol)
   Genes: WP_000422248.1 or BCB4264_RS14420

9. FMNH2-dependent monooxygenase (ethanesulfonate)
   ethanesulfonate + Reduced FMN + O2 => Acetaldehyde + FMN + H2O + H+ + Sulfite  (cytosol)
   Genes: BCB4264_RS14420 or WP_000422248.1

10. FMNH2-dependent monooxygenase (butanesulfonate), EC 1.14.14.5
   butanesulfonate + Reduced FMN + O2 => Butanal + FMN + H2O + H+ + Sulfite  (cytosol)
   Genes: BCB4264_RS14420 or WP_000422248.1

11. FMN-dependent monooxygenase (hexanesulfonate)
   Reduced FMN + hexanesulfonate + O2 => FMN + H2O + H+ + hexanal + Sulfite  (cytosol)
   Genes: BCB4264_RS14420 or WP_000422248.1

12. FMNH2-dependent monooxygenase (sulfoacetate)
   Reduced FMN + O2 + sulfoacetate => FMN + glyoxylate + H2O + H+ + Sulfite  (cytosol)
   Genes: WP_000422248.1 or BCB4264_RS14420

13. Fe2 NAD oxidoreductase
   2 Fe2+ + H+ + NAD+ <=> 2 Fe3+ + NADH  (cytosol)
   Genes: BCB4264_RS25620 or BCB4264_RS09925

14. bio1
   0.0079397 10-Formyltetrahydrofolate + 0.0079397 2-Demethylmenaquinone 8 + 0.0079397 5-Methyltetrahydrofolate + 0.0079397 acyl carrier protein + 0.0018061 Peptidoglycan polymer (n subunits) + 0.0079397 Adenosylcobalamin + 0.0018061 Anteisoheptadecanoyllipoteichoic acid (n=24), linked, unsubstituted + 0.0018061 Anteisoheptadecanoyllipoteichoic acid (n=24), linked, N-acetyl-D-glucosamine + 0.0018061 Anteisoheptadecanoyllipoteichoic acid (n=24), linked, D-alanine substituted + 0.0018061 Anteisoheptadecanoyllipoteichoic acid (n=24), linked, glucose substituted + 0.26756 L-alanine + 0.0079397 S-Adenosyl-L-methionine + 0.1934 L-arginine + 0.14833 L-asparagine + 0.14833 L-aspartate + 41.2914 ATP + 0.0079397 calcium(2+) + 0.0079397 Chloride + 0.0085871 cardiolipin (tetraoctadecanoyl, n-C18:0) + 0.0085871 cardiolipin (14-methyl-hexadecanoyl, anteiso-C17) + 0.0085871 cardiolipin (15-methyl-hexadecanoyl, iso-C17) + 0.0079397 CoA + 0.0079397 Co2+ + 0.026124 CTP + 0.0079397 Cu2+ + 0.056954 L-cysteine + 0.01739 dATP + 0.0094877 dCTP + 0.0094877 dGTP + DNA replication + 0.01739 dTTP + 0.0079397 FAD + 0.0079397 Fe2+ + 0.0079397 Fe3+ + 0.261 L-glutamine + 0.261 L-glutamate + 0.40933 Glycine + 0.0018061 glycerol teichoic acid (n=45), linked, unsubstituted + 0.0018061 glycerol teichoic acid (n=45), linked, D-ala substituted + 0.0018061 glycerol teichoic acid (n=45), linked, glucose substituted + 0.0079397 Reduced glutathione + 0.042403 GTP + 41.257 H+ + 0.081948 L-histidine + 0.0018061 Isoheptadecanoyllipoteichoic acid (n=24), linked, unsubstituted + 0.0018061 Isoheptadecanoyllipoteichoic acid (n=24), linked, N-acetyl-D-glucosamine + 0.0018061 Isoheptadecanoyllipoteichoic acid (n=24), linked, D-alanine substituted + 0.0018061 Isoheptadecanoyllipoteichoic acid (n=24), linked, glucose substituted + 0.27043 L-isoleucine + 0.0079397 potassium + 0.34746 L-leucine + 0.3237 L-lysine + 0.1135 L-methionine + 0.0079397 magnesium + 0.0079397 Mn2+ + 0.0079397 Menaquinone 8 + 0.0079397 NAD+ + 0.0079397 NADP+ + 0.0085871 phosphatidylethanolamine (dioctadecanoyl, n-C18:0) + 0.0085871 Phosphatidylethanolamine (14-methyl-hexadecanoyl, anteiso-C17) + 0.0085871 Phosphatidylethanolamine (15-methyl-hexadecanoyl, iso-C17) + 0.0085871 Phosphatidylglycerol (dioctadecanoyl, n-C18:0) + 0.0085871 Phosphatidylglycerol (14-methyl-hexadecanoyl, anteiso-C17) + 0.0085871 Phosphatidylglycerol (15-methyl-hexadecanoyl, iso-C17) + 0.17619 L-phenylalanine + 0.0079397 Protoheme + 0.16103 L-proline + Protein biosynthesis + 0.0079397 Putrescine + 0.0079397 Pyridoxal 5-phosphate + 0.0079397 Ubiquinone-8 + 0.0079397 Riboflavin + RNA transcription + 0.21675 L-serine + 0.0079397 Siroheme + 0.0079397 sulfate + 0.0079397 Spermidine + 0.0018061 Stearoyllipoteichoic acid (n=24), linked, unsubstituted + 0.0018061 Stearoyllipoteichoic acid (n=24), linked, N-acetyl-D-glucosamine + 0.0018061 Stearoyllipoteichoic acid (n=24), linked, D-alanine substituted + 0.0018061 Stearoyllipoteichoic acid (n=24), linked, glucose substituted + 0.0018061 minor teichoic acid (acetylgalactosamine glucose phosphate, n=30) + 0.001806 teichuronic acid (GlcA + GalNac, 45 repeating unit) + 0.0079397 5,6,7,8-Tetrahydrofolate + 0.0079397 Thiamine diphosphate + 0.18684 L-threonine + 0.054496 L-tryptophan + 0.11104 L-tyrosine + 0.0018061 Undecaprenyl diphosphate + 0.001806 UDP-D-glucuronate + 0.028225 UTP + 0.30772 L-valine + 0.0079397 Zinc => 0.0072242 Peptidoglycan polymer (n-1 subunits) + 41.257 ADP + 0.0079397 apoprotein + Produced biomass + 0.0079397 Cobinamide + 0.0079397 5,6-Dimethylbenzimidazole + 45.354 H2O + 41.2491 phosphate + 0.1849 Diphosphate  (cytosol)

15. flavin reductase (NAD), EC 1.5.1.36, 1.5.1.41
   H+ + NADH + Riboflavin => NAD+ + Reduced riboflavin  (cytosol)
   Genes: BCB4264_RS21135

16. frdo, EC 1.18.1.2
   Reduced ferredoxin + NADP+ => Oxidized ferredoxin + H+ + NADPH  (cytosol)
   Genes: WP_001078268.1 or WP_000829785.1

17. hydrogenase (ubiquinone-8: 2 protons), EC 1.12.99.6
   Hydrogen [cytosol] + 2 H+ [cytosol] + Ubiquinone-8 [cytosol] => 2 H+ [extracellular space] + Ubiquinol-8 [cytosol]
   Genes: unknown genes and BCB4264_RS16790 and unknown genes and (BCB4264_RS09560 or WP_001286188.1 or BCB4264_RS26330 or WP_000381979.1 or BCB4264_RS24250 or WP_000448870.1) and unknown genes

18. NADH dehydrogenase (ubiquinone-8 ), EC 1.6.5.3
   H+ + NADH + Ubiquinone-8 => NAD+ + Ubiquinol-8  (cytosol)
   Genes: (BCB4264_RS24975 or BCB4264_RS06480 or WP_000215909.1 or BCB4264_RS25040 or WP_001110229.1 or WP_000952889.1 or WP_000682079.1 or WP_000856612.1 or BCB4264_RS25710) or BCB4264_RS15640

19. NADH dehydrogenase (ubiquinone-8 & 3.5 protons), EC 1.6.5.3
   4.5 H+ [cytosol] + NADH [cytosol] + Ubiquinone-8 [cytosol] => 3.5 H+ [extracellular space] + NAD+ [cytosol] + Ubiquinol-8 [cytosol]
   Genes: (WP_001175541.1 or BCB4264_RS09990) or (BCB4264_RS26675 and unknown gene and BCB4264_RS26655 and BCB4264_RS26690 and unknown gene and BCB4264_RS26670 and BCB4264_RS26695 and BCB4264_RS26645 and BCB4264_RS26660 and BCB4264_RS26665 and BCB4264_RS26650 and BCB4264_RS26680 and BCB4264_RS26685 and unknown gene)

20. NADH dehydrogenase (demethylmenaquinone-8 & 2.8 protons), EC 1.6.5.3
   2-Demethylmenaquinone 8 [cytosol] + 3.8 H+ [cytosol] + NADH [cytosol] => 2-Demethylmenaquinol 8 [cytosol] + 2.8 H+ [extracellular space] + NAD+ [cytosol]
   Genes: BCB4264_RS09990 or WP_001175541.1

21. NADH dehydrogenase (demethylmenaquinone-8 & 0 protons), EC 1.6.5.3
   2-Demethylmenaquinone 8 + H+ + NADH => 2-Demethylmenaquinol 8 + NAD+  (cytosol)
   Genes: (BCB4264_RS25710 or WP_000682079.1 or WP_000856612.1 or WP_000952889.1 or BCB4264_RS06480 or BCB4264_RS24975 or WP_001110229.1 or BCB4264_RS25040 or WP_000215909.1) or BCB4264_RS15640

22. Nitrate reductase (Ubiquinol-8), EC 1.7.99.4
   2 H+ [cytosol] + Nitrate [cytosol] + Ubiquinol-8 [cytosol] => H2O [cytosol] + 2 H+ [extracellular space] + Nitrite [cytosol] + Ubiquinone-8 [cytosol]
   Genes: 405532.5.2008_1.peg or 405532.5.2009_2.peg or 405532.5.2010_4.peg or 405532.5.2011_3.peg

23. nitrite Reductase (NADH), EC 1.7.1.15
   5 H+ + 3 NADH + Nitrite => 2 H2O + 3 NAD+ + Ammonium  (cytosol)
   Genes: 405532.5.2024_52.peg or 405532.5.2025_49.peg

24. Nitrite reductase (NADP), EC 1.7.1.4
   5 H+ + 3 NADPH + Nitrite => 2 H2O + 3 NADP+ + Ammonium  (cytosol)
   Genes: 405532.5.2024_52.peg or 405532.5.2025_49.peg

25. sn-glycerol 3-phosphate:quinone oxidoreductase
   Glycerol 3-phosphate + Chinone <=> Dihydroxyacetone phosphate + Hydroquinone  (cytosol)
   Genes: WP_000672836.1

26. Cytochrome oxidase, proton pump (Menaquinol), EC 1.10.3.12
   4 H+ [cytosol] + Menaquinol 8 [cytosol] + 0.5 O2 [cytosol] => H2O [cytosol] + 4 H+ [extracellular space] + Menaquinone 8 [cytosol]
   Genes: 405532.5.3896_8.peg or 405532.5.3897_7.peg or 405532.5.3898_6.peg or 405532.5.3899_5.peg

27. NADH dehydrogenase (menaquinone-8 & 0 protons), EC 1.6.5.3
   H+ + Menaquinone 8 + NADH => Menaquinol 8 + NAD+  (cytosol)
   Genes: (WP_000952889.1 or WP_000682079.1 or WP_000856612.1 or BCB4264_RS25710 or WP_000215909.1 or BCB4264_RS25040 or WP_001110229.1 or BCB4264_RS24975 or BCB4264_RS06480) or BCB4264_RS15640

28. cytochrome oxidase bd (menaquinol-8: 2 protons), EC 1.10.3.12
   2 H+ [cytosol] + Menaquinol 8 [cytosol] + 0.5 O2 [cytosol] => H2O [cytosol] + 2 H+ [extracellular space] + Menaquinone 8 [cytosol]
   Genes: 405532.5.1817_17.peg or 405532.5.1818_19.peg or 405532.5.4771.peg or 405532.5.4772_19.peg or 405532.5.5168_17.peg or 405532.5.5169.peg

29. NADH dehydrogenase (menaquinone-8 & 2 protons), EC 1.6.5.3
   3 H+ [cytosol] + Menaquinone 8 [cytosol] + NADH [cytosol] => 2 H+ [extracellular space] + Menaquinol 8 [cytosol] + NAD+ [cytosol]
   Genes: WP_001175541.1 or BCB4264_RS09990

30. Nitrate reductase (Menaquinol-8), EC 1.7.99.4
   2 H+ [cytosol] + Menaquinol 8 [cytosol] + Nitrate [cytosol] => H2O [cytosol] + 2 H+ [extracellular space] + Menaquinone 8 [cytosol] + Nitrite [cytosol]
   Genes: 405532.5.2008_1.peg or 405532.5.2009_2.peg or 405532.5.2010_4.peg or 405532.5.2011_3.peg

Genes: BCB4264_RS26735, BCB4264_RS26730, BCB4264_RS26725, BCB4264_RS26720, WP_000847211.1, BCB4264_RS26715, BCB4264_RS24065, BCB4264_RS16605, BCB4264_RS05010, BCB4264_RS26755, BCB4264_RS19895, BCB4264_RS19880, BCB4264_RS19890, BCB4264_RS19885, BCB4264_RS07825, BCB4264_RS07815, BCB4264_RS07820, 405532.5.3896_8.peg, 405532.5.3897_7.peg, 405532.5.3898_6.peg, 405532.5.3899_5.peg, 405532.5.1817_17.peg, 405532.5.1818_19.peg, 405532.5.4771.peg, 405532.5.4772_19.peg, 405532.5.5168_17.peg, 405532.5.5169.peg, BCB4264_RS03685, BCB4264_RS03670, BCB4264_RS03680, BCB4264_RS03675, WP_000422248.1, BCB4264_RS14420, BCB4264_RS25620, BCB4264_RS09925, BCB4264_RS21135, WP_001078268.1, WP_000829785.1, BCB4264_RS16790, BCB4264_RS09560, WP_001286188.1, BCB4264_RS26330, WP_000381979.1, BCB4264_RS24250, WP_000448870.1, WP_000952889.1, WP_000682079.1, WP_000856612.1, BCB4264_RS25710, WP_000215909.1, BCB4264_RS25040, WP_001110229.1, BCB4264_RS24975, BCB4264_RS06480, BCB4264_RS15640, WP_001175541.1, BCB4264_RS09990, BCB4264_RS26675, BCB4264_RS26655, BCB4264_RS26690, BCB4264_RS26670, BCB4264_RS26695, BCB4264_RS26645, BCB4264_RS26660, BCB4264_RS26665, BCB4264_RS26650, BCB4264_RS26680, BCB4264_RS26685, 405532.5.2008_1.peg, 405532.5.2009_2.peg, 405532.5.2010_4.peg, 405532.5.2011_3.peg, 405532.5.2024_52.peg, 405532.5.2025_49.peg, WP_000672836.1